SRR9275414.asm1 (Gibbons-Lab/2021_microbiome_course_data): Inositol phosphate metabolism
Organism: an organism or community that the file does not name
3 reactions and 4 genes.
The model file names no subsystems; reactions are grouped by the subsystem or pathway that their identifiers have in BiGG, VMH, KEGG or MetaCyc, so a group may be only a fragment of its pathway.

1. Myo Inositol 1 phosphate synthase, EC 5.5.1.4
   D-Glucose 6-phosphate => 1D-myo-Inositol 1-phosphate  (cytosol)
   Genes: k79_858_36

2. 1D-myo-inositol-3-phosphate lyase (isomerizing), EC 5.5.1.4
   D-Glucose 6-phosphate <=> 1D-myo-Inositol 3-phosphate  (cytosol)
   Genes: k79_858_36

3. 1D-myo-Inositol 3-phosphate phosphohydrolase, EC 3.1.3.25
   H2O + 1D-myo-Inositol 3-phosphate => Myo-Inositol + Phosphate  (cytosol)
   Genes: k79_186_25 or k79_428_52 or k79_682_8

Genes: k79_858_36, k79_186_25, k79_428_52, k79_682_8